AGORA2 Bacillus cereus VD022: Propanoate metabolism
Organism: Bacillus cereus VD022
16 reactions and 49 genes.

- 2-Hydroxybutyrate + NAD+ <-> 2-Oxobutanoate + H+ + NADH in the cytosol. 2-Hydroxybutyrate:NAD+ Oxidoreductase (EC 1.1.1.27), encoded by IC1_RS00060 or IC1_RS19500 or WP_000715339.1 or IC1_RS26510 or WP_000820650.1 or WP_000715322.1.
- 2-Oxobutanoate + CoA -> Formate + Propanoyl-CoA in the cytosol. 2-Oxobutanoate formate lyase (EC 2.3.1.54), encoded by IC1_RS24795.
- H2O + Oxaloacetate + Propanoyl-CoA -> 2-methylcitrate(3-) + CoA + H+ in the cytosol. 2-Methylcitrate Synthase (EC 2.3.3.5), encoded by IC1_RS13065 or IC1_RS15720.
- 2-methylcitrate(3-) -> (Z)-but-2-ene-1,2,3-tricarboxylate + H2O in the cytosol. 2-methylcitrate dehydratase (EC 4.2.1.79), encoded by WP_000598120.1 or IC1_RS13060.
- (Z)-but-2-ene-1,2,3-tricarboxylate + H2O <-> (2S,3R)-3-hydroxybutane-1,2,3-tricarboxylate in the cytosol. 2-Methylisocitrate Dehydratase (EC 4.2.1.99), encoded by IC1_RS06865.
- (2S,3R)-3-hydroxybutane-1,2,3-tricarboxylate <-> Pyruvate + Succinate in the cytosol. methylisocitrate lyase (EC 4.1.3.30), encoded by WP_000394562.1 or IC1_RS13055 or WP_000312638.1.
- Malonyl-CoA + Pyruvate <-> Acetyl-CoA + Oxaloacetate in the cytosol. Malonyl CoA pyruvate carboxytransferase, encoded by WP_000018846.1 or IC1_RS05240.
- (S)-methylmalonyl-CoA(5-) + Pyruvate <-> Oxaloacetate + Propanoyl-CoA in the cytosol. S 2 Methyl 3 oxopropanoyl CoA pyruvate carboxyltransferase, encoded by WP_000018846.1 or IC1_RS05240.
- choloyl-CoA(4-) + Propanoyl-CoA <-> 3alpha,7alpha,12alpha-trihydroxy-24-oxo-5beta-cholestan-26-oyl-CoA(4-) + CoA in the cytosol. Propanoyl-CoA:acetyl-CoA C-acyltransferase, encoded by WP_001084202.1 or WP_001084172.1.
- phosphate + Propanoyl-CoA -> CoA + Propanoyl phosphate in the cytosol. Phosphate acetyltransferase (EC 2.3.1.8), encoded by IC1_RS23370 or WP_000067215.1.
- ADP + Propanoyl phosphate <-> ATP + Propionate in the cytosol. Propionate kinase (EC 2.7.2.1), encoded by WP_000034583.1 or IC1_RS01310.
- ATP + CoA + Propionate -> ADP + phosphate + Propanoyl-CoA in the cytosol. Acetate Coenzyme A Ligase (ADP-Forming) (EC 6.2.1.13), encoded by unknown gene and IC1_RS01170.
- Acetoacetate + ATP + CoA -> Acetoacetyl-CoA + AMP + Diphosphate in the cytosol. Acetoacetyl Coenzyme A:Acetate Coa-Transferase (EC 6.2.1.16), encoded by IC1_RS12090 and (WP_000416317.1 or IC1_RS14640 or IC1_RS06805 or IC1_RS21010 or IC1_RS22025 or WP_000281975.1 or IC1_RS01855 or IC1_RS22440 or IC1_RS11195 or IC1_RS15610 or IC1_RS07945 or IC1_RS22050 or WP_000980195.1 or WP_001055145.1 or IC1_RS21005 or IC1_RS22060 or IC1_RS21980).
- ATP + H+ + Isobutyrate, 2-Methylpropanoate <-> 2-Methylpropanoyl phosphate + ADP in the cytosol. ATP:branched-chain-fatty-acid 1-phosphotransferase, encoded by WP_000692458.1 or WP_000448034.1.
- Homocitrate <-> H2O + cis-Homoaconitate (iAF692) in the cytosol. 2-Hydroxybutane-1,2,4-tricarboxylate hydro-lyase, encoded by WP_000877678.1.
- CoA + 3-oxopropanoate + NADP+ <-> H+ + Malonyl-CoA + NADPH in the cytosol. 3-Oxopropanoate:NADP+ oxidoreductase (decarboxylating, CoA-acetylating), encoded by IC1_RS05925 or IC1_RS12720 or WP_000414849.1 or WP_000591707.1.